Tryptophan metabolism in Anaplasma marginale str. Florida
Subsystem of KBase model GCF_000020305.1, a genome-scale metabolic model of Anaplasma marginale str. Florida. It holds 4 reactions.
The model file names no subsystems; reactions are grouped by the subsystem or pathway that their identifiers have in BiGG, VMH, KEGG or MetaCyc, so a group may be only a fragment of its pathway.

1. rxn02989 (rxn02989_c0)
   H2O + Quinolinate -> 2-Amino-3-carboxymuconate semialdehyde  (cytosol)
   KEGG R04293

2. 3-Hydroxyanthranilate:oxygen 3,4-oxidoreductase (decyclizing) (rxn01927_c0), EC 1.13.11.6
   H+ + 2-Amino-3-carboxymuconate semialdehyde -> O2 + 3-Hydroxyanthranilate  (cytosol)
   KEGG R02665

3. N-Formyl-L-kynurenine amidohydrolase (rxn01437_c0), EC 3.5.1.9
   Formate + H+ + L-Kynurenine -> H2O + N-Formylkynurenine  (cytosol)
   KEGG R01959

4. L-tryptophan:oxygen 2,3-oxidoreductase (decyclizing) (rxn00478_c0), EC 1.13.11.11, 1.13.11.52
   N-Formylkynurenine -> O2 + L-Tryptophan  (cytosol)
   KEGG R00678